Pathway: Sulfur relay system - Clostridium botulinum A ATCC 19397
KEGG pathway cba04122
Organism: Clostridium botulinum A ATCC 19397 (Prokaryotes > Bacteria > Clostridia > Clostridium)
The steps and any description are KEGG's general ones. This genome's genes are matched to them by orthology.
Class: Genetic Information Processing > Folding, sorting and degradation

Interactions and regulation (reference wiring, genes placed by orthology):
  iscS-1/nifS activates CLB_0834 [TST].
  CLB_1178 [ynjE] is linked to iscS-1/nifS (relation type not given).

Genes:
  iscS-1 (CLB_1213): aminotransferase, class V [K04487; EC 2.8.1.7]
  nifS (CLB_2509): cysteine desulfurase NifS [K04487; EC 2.8.1.7]
  CLB_0834: rhodanese domain protein [K01011; EC 2.8.1.1, 2.8.1.2]
  trmU-1 (CLB_1216): tRNA (5-methylaminomethyl-2-thiouridylate)-methyltransferase [K00566; EC 2.8.1.13]
  trmU-2 (CLB_2868): tRNA (5-methylaminomethyl-2-thiouridylate)-methyltransferase [K00566; EC 2.8.1.13]
  moaA (CLB_1878): molybdenum cofactor biosynthesis protein A [K03639; EC 4.1.99.22]
  CLB_1178: putative thiosulfate sulfurtransferase [K21028; EC 2.8.1.11]
  moaC (CLB_1877): molybdenum cofactor biosynthesis protein C [K03637; EC 4.6.1.17]
  mog (CLB_1881): molybdopterin biosynthesis enzyme Mog [K03831; EC 2.7.7.75]
